# Cardiolipin Biosynthesis CL(i-13:0/a-15:0/i-18:0/i-22:0)[rac] (SMP0364789)

Organism: Homo sapiens
Category: Metabolite Pathway / Metabolic

## Summary
Cardiolipin (CL) is an important component of the inner mitochondrial membrane where it constitutes about 20% of the total lipid composition. It is essential for the optimal function of numerous enzymes that are involved in mitochondrial energy metabolism (Wikipedia). Cardiolipin biosynthesis occurs mainly in the mitochondria, but there also exists an alternative synthesis route for CDP-diacylglycerol that takes place in the endoplasmic reticulum. This second route may supplement this pathway. All membrane-localized enzymes are coloured dark green in the image. First, dihydroxyacetone phosphate (or glycerone phosphate) from glycolysis is used by the cytosolic enzyme glycerol-3-phosphate dehydrogenase [NAD(+)] to synthesize sn-glycerol 3-phosphate. Second, the mitochondrial outer membrane enzyme glycerol-3-phosphate acyltransferase esterifies an acyl-group to the sn-1 position of sn-glycerol 3-phosphate to form 1-acyl-sn-glycerol 3-phosphate (lysophosphatidic acid or LPA). Third, the enzyme 1-acyl-sn-glycerol-3-phosphate acyltransferase converts LPA into phosphatidic acid (PA or 1,2-diacyl-sn-glycerol 3-phosphate) by esterifying an acyl-group to the sn-2 position of the glycerol backbone. PA is then transferred to the inner mitochondrial membrane to continue cardiolipin synthesis. Fourth, magnesium-dependent phosphatidate cytidylyltransferase catalyzes the conversion of PA into CDP-diacylglycerol. Fifth, CDP-diacylglycerol--glycerol-3-phosphate 3-phosphatidyltransferase synthesizes phosphatidylglycerophosphate (PGP). Sixth, phosphatidylglycerophosphatase and protein-tyrosine phosphatase dephosphorylates PGP to form phosphatidylglycerol (PG). Last, cardiolipin synthase catalyzes the synthesis of cardiolipin by transferring a phosphatidyl group from a second CDP-diacylglycerol to PG. It requires a divalent metal cation cofactor.

## Reactions among these elements
1. Dihydroxyacetone phosphate + NADH => Glycerol 3-phosphate + NAD; catalyst: Glycerol-3-phosphate dehydrogenase [NAD(+)], cytoplasmic (GPD1)
2. Isotridecanoyl-CoA + Glycerol 3-phosphate => Coenzyme A + LysoPA(i-13:0/0:0); catalyst: Glycerol-3-phosphate acyltransferase (GPAM)
3. LysoPA(i-13:0/0:0) + Anteisopentadecanoyl-CoA => PA(i-13:0/a-15:0) + Coenzyme A; catalyst: 1-Acyl-sn-glycerol-3-phosphate acyltransferase epsilon (AGPAT5)
4. Cytidine triphosphate + PA(i-13:0/a-15:0) => Pyrophosphate + CDP-DG(i-13:0/a-15:0); catalyst: Phosphatidate cytidylyltransferase 2 (CDS2)
5. CDP-DG(i-13:0/a-15:0) + Glycerol 3-phosphate => PGP(i-13:0/a-15:0) + Cytidine monophosphate; catalyst: CDP-diacylglycerol--glycerol-3-phosphate 3-phosphatidyltransferase, mitochondrial (PGS1)

## Proteins
Glycerol-3-phosphate dehydrogenase [NAD(+)], cytoplasmic (GPD1, P21695); 1-Acyl-sn-glycerol-3-phosphate acyltransferase epsilon (AGPAT5, Q9NUQ2); Phosphatidate cytidylyltransferase 2 (CDS2, O95674); CDP-diacylglycerol--glycerol-3-phosphate 3-phosphatidyltransferase, mitochondrial (PGS1, Q32NB8); Phosphatidylglycerophosphatase and protein-tyrosine phosphatase 1 (PTPMT1, Q8WUK0); Cardiolipin synthase (CRLS1, Q9UJA2); Glycerol-3-phosphate acyltransferase

## Genes in the diagram
GPAM

## Metabolites
Anteisopentadecanoyl-CoA; CDP-DG(i-13:0/a-15:0); CDP-DG(i-18:0/i-22:0); Coenzyme A; Cytidine monophosphate; Cytidine triphosphate; Dihydroxyacetone phosphate; Glycerol 3-phosphate; Hydrogen Ion; Isotridecanoyl-CoA; LysoPA(i-13:0/0:0); NAD; NADH; PA(i-13:0/a-15:0); PG(16:0/16:0); PGP(i-13:0/a-15:0); Phosphate; Pyrophosphate; Water

## References
PMID 16678169, PMID 21173190, PMID 22409430, PMID 16460752, PMID 24549054, PMID 7772607, PMID 14702039, PMID 17974005